# Metabolic pathways - Deinococcus actinosclerus (part 4 of 6)
KEGG pathway dab01100
Organism: Deinococcus actinosclerus (Prokaryotes > Bacteria > Deinococcota > Deinococcus)
Derived from the reference map by orthology, which does not show that the pathway is active here.

Thiamine salvage pathway, HMP/HET => TMP (module M00899, partly present):
3. 4-Amino-2-methyl-5-(phosphooxymethyl)pyrimidine <=> 4-Amino-5-hydroxymethyl-2-methylpyrimidine diphosphate. Reaction R04509 (AUC44_01125), as in step 4 of module M00896.
4. 4-Amino-5-hydroxymethyl-2-methylpyrimidine diphosphate + 4-Methyl-5-(2-phosphooxyethyl)thiazole <=> Thiamin monophosphate. 4-Amino-5-hydroxymethyl-2-methylpyrimidine diphosphate + 4-Methyl-5-(2-phosphooxyethyl)thiazole <=> Diphosphate + Thiamin monophosphate (R03223, EC 2.5.1.3). Catalysed by thiamine-phosphate pyrophosphorylase: AUC44_01105.

Polyamine biosynthesis, arginine => agmatine => putrescine => spermidine (module M00133, partly present):
1. L-Arginine <=> Agmatine. L-Arginine <=> Agmatine + CO2 (R00566, EC 4.1.1.19). Catalysed by arginine decarboxylase: AUC44_00755.
2. Agmatine <=> Putrescine. Agmatine + H2O <=> Putrescine + Urea (R01157, EC 3.5.3.11). Catalysed by agmatinase: AUC44_08310.
3. New starting compound: S-Adenosyl-L-methionine <=> S-Adenosylmethioninamine. Reaction R00178. No gene is listed for this step.
4. S-Adenosylmethioninamine + Putrescine <=> Spermidine. Reaction R01920. No gene is listed for this step.

Propanoyl-CoA metabolism, propanoyl-CoA => succinyl-CoA (module M00741, partly present):
1. Propanoyl-CoA <=> (S)-Methylmalonyl-CoA. Reaction R01859. No gene is listed for this step.
2. (S)-Methylmalonyl-CoA <=> (R)-Methylmalonyl-CoA. (R)-Methylmalonyl-CoA <=> (S)-Methylmalonyl-CoA (R02765, EC 5.1.99.1). Catalysed by methylmalonyl-CoA/ethylmalonyl-CoA epimerase: AUC44_06470.
3. (R)-Methylmalonyl-CoA <=> Succinyl-CoA (R00833, EC 5.4.99.2). Catalysed by methylmalonyl-CoA mutase: AUC44_10625; methylmalonyl-CoA mutase, N-terminal domain: AUC44_06930; methylmalonyl-CoA mutase, C-terminal domain: AUC44_11810.

Phosphatidylethanolamine (PE) biosynthesis, PA => PS => PE (module M00093, partly present):
1. Phosphatidate <=> CDP-diacylglycerol. CTP + Phosphatidate <=> Diphosphate + CDP-diacylglycerol (R01799, EC 2.7.7.41). Catalysed by phosphatidate cytidylyltransferase: AUC44_09555.
2. CDP-diacylglycerol <=> Phosphatidylserine. Reaction R01800. No gene is listed for this step.
3. Phosphatidylserine <=> Phosphatidylethanolamine. Phosphatidylserine <=> Phosphatidylethanolamine + CO2 (R02055, EC 4.1.1.65). Catalysed by phosphatidylserine decarboxylase: AUC44_12130.

Glycogen degradation, glycogen => glucose-6P (module M00855, partly present):
1. Starch <=> D-Glucose 1-phosphate. Starch + Orthophosphate <=> Amylose + D-Glucose 1-phosphate (R02111, EC 2.4.1.1). Catalysed by glycogen phosphorylase: AUC44_10860; 4-alpha-glucanotransferase: AUC44_08630.
2. D-Glucose 1-phosphate <=> D-Glucose 6-phosphate (R08639, EC 5.4.2.2). Catalysed by phosphoglucomutase: AUC44_03135.

Guanine ribonucleotide degradation, GMP => Urate (module M00959, partly present):
1. GMP <=> Guanosine. GMP + H2O <=> Guanosine + Orthophosphate (R01227, EC 3.1.3.5). Catalysed by 5'-nucleotidase: AUC44_04740, AUC44_11605; 5'/3'-nucleotidase: AUC44_00180.
2. Guanosine <=> Guanine. Guanosine + Orthophosphate <=> Guanine + alpha-D-Ribose 1-phosphate (R02147, EC 2.4.2.1). Catalysed by purine-nucleoside phosphorylase: AUC44_04915, AUC44_09120; purine-nucleoside/S-methyl-5'-thioadenosine phosphorylase / adenosine deaminase: AUC44_01055.
3. Guanine <=> Xanthine. Reaction R01676. No gene is listed for this step.
4. Xanthine <=> Urate. Reaction R02103 or R02107. No gene is listed for this step.

Zeaxanthin biosynthesis, lycopene => beta-carotene => zeaxanthin (module M01045, partly present):
1. Lycopene <=> gamma-Carotene (R05341, EC 5.5.1.19). Catalysed by lycopene beta-cyclase: AUC44_13880.
2. gamma-Carotene <=> beta-Carotene (R03824, EC 5.5.1.19). Catalysed by lycopene beta-cyclase: AUC44_13880.
3. beta-Carotene => beta-Cryptoxanthin. Reaction R07558. No gene is listed for this step.
4. beta-Cryptoxanthin => Zeaxanthin. Reaction R07559. No gene is listed for this step.

Further reactions:
* Propenoyl-CoA <=> Propanoyl-CoA. Propanoyl-CoA + NADP+ <=> Propenoyl-CoA + NADPH + H+ (R00919, EC 1.3.1.-). Catalysed by acrylyl-CoA reductase (NADPH): AUC44_08475.
* Catechol <=> 2-Hydroxymuconate semialdehyde. Catechol + Oxygen <=> 2-Hydroxymuconate semialdehyde (R00816, EC 1.13.11.2). Catalysed by catechol 2,3-dioxygenase: AUC44_04020.
* 4-Methylcatechol <=> 2-Hydroxy-5-methyl-cis,cis-muconic semialdehyde. 4-Methylcatechol + Oxygen <=> 2-Hydroxy-5-methyl-cis,cis-muconic semialdehyde (R05295, EC 1.13.11.2). Catalysed by catechol 2,3-dioxygenase: AUC44_04020.
* 3-Oxo-OPC8-CoA <=> OPC6-CoA. OPC6-CoA + Acetyl-CoA <=> CoA + 3-Oxo-OPC8-CoA (R07891, EC 2.3.1.16). Catalysed by acetyl-CoA acyltransferase: AUC44_10080, AUC44_11230.
* 3-Oxo-OPC6-CoA <=> OPC4-CoA. OPC4-CoA + Acetyl-CoA <=> CoA + 3-Oxo-OPC6-CoA (R07895, EC 2.3.1.16). Catalysed by acetyl-CoA acyltransferase: AUC44_10080, AUC44_11230.
* 3-Oxo-OPC4-CoA <=> (+)-7-Isojasmonic acid CoA. (+)-7-Isojasmonic acid CoA + Acetyl-CoA <=> CoA + 3-Oxo-OPC4-CoA (R07899, EC 2.3.1.16). Catalysed by acetyl-CoA acyltransferase: AUC44_10080, AUC44_11230.
* Pyruvate <=> Phosphoenolpyruvate. ATP + Pyruvate + H2O <=> AMP + Phosphoenolpyruvate + Orthophosphate (R00199, EC 2.7.9.2). Catalysed by pyruvate, water dikinase: AUC44_11150.
* (R)-(Homo)2-citrate <=> cis-(Homo)2-aconitate. (R)-(Homo)2-citrate <=> cis-(Homo)2-aconitate + H2O (R10392, EC 4.2.1.114). Catalysed by methanogen homoaconitase small subunit: AUC44_07725.
* cis-(Homo)2-aconitate <=> (-)-threo-Iso(homo)2-citrate. cis-(Homo)2-aconitate + H2O <=> (-)-threo-Iso(homo)2-citrate (R10393, EC 4.2.1.114). Catalysed by methanogen homoaconitase small subunit: AUC44_07725.
* (R)-(Homo)2-citrate <=> (-)-threo-Iso(homo)2-citrate (R10391, EC 4.2.1.114). Catalysed by methanogen homoaconitase small subunit: AUC44_07725.
* (R)-(Homo)3-citrate <=> cis-(Homo)3-aconitate. (R)-(Homo)3-citrate <=> cis-(Homo)3-aconitate + H2O (R10395, EC 4.2.1.114). Catalysed by methanogen homoaconitase small subunit: AUC44_07725.
* cis-(Homo)3-aconitate <=> (-)-threo-Iso(homo)3-citrate. cis-(Homo)3-aconitate + H2O <=> (-)-threo-Iso(homo)3-citrate (R10396, EC 4.2.1.114). Catalysed by methanogen homoaconitase small subunit: AUC44_07725.
* (R)-(Homo)3-citrate <=> (-)-threo-Iso(homo)3-citrate (R10394, EC 4.2.1.114). Catalysed by methanogen homoaconitase small subunit: AUC44_07725.
* (2S)-Ethylmalonyl-CoA <=> (2R)-Ethylmalonyl-CoA (R09979, EC 5.1.99.1). Catalysed by methylmalonyl-CoA/ethylmalonyl-CoA epimerase: AUC44_06470.
* L-Malyl-CoA <=> (S)-Malate. L-Malyl-CoA + H2O <=> (S)-Malate + CoA (R10612, EC 3.1.2.30). Catalysed by (3S)-malyl-CoA thioesterase: AUC44_01395.
* 2-Oxoglutarate <=> L-Glutamate. L-Glutamate + NADP+ + H2O <=> 2-Oxoglutarate + Ammonia + NADPH + H+ (R00248, EC 1.4.1.13, 1.4.1.3). Catalysed by glutamate dehydrogenase (NAD(P)+): AUC44_01755, AUC44_01760; glutamate synthase (NADPH) large chain: AUC44_02420; glutamate synthase (NADPH) small chain: gltD (AUC44_02425).
* D-Erythrose 4-phosphate + Glycerone phosphate <=> Sedoheptulose 1,7-bisphosphate. Sedoheptulose 1,7-bisphosphate <=> Glycerone phosphate + D-Erythrose 4-phosphate (R01829, EC 4.1.2.13). Catalysed by fructose-bisphosphate aldolase, class II: kbaY.
* 5'-Methylthioadenosine <=> 5-Methylthio-D-ribose. 5'-Methylthioadenosine + H2O <=> Adenine + 5-Methylthio-D-ribose (R01401, EC 3.2.2.9). Catalysed by adenosylhomocysteine nucleosidase: AUC44_10780.
* 5'-Methylthioadenosine <=> S-Methyl-5-thio-D-ribose 1-phosphate. 5'-Methylthioadenosine + Orthophosphate <=> Adenine + S-Methyl-5-thio-D-ribose 1-phosphate (R01402, EC 2.4.2.28). Catalysed by purine-nucleoside/S-methyl-5'-thioadenosine phosphorylase / adenosine deaminase: AUC44_01055.
* Sirohydrochlorin <=> Cobalt-sirohydrochlorin. Sirohydrochlorin + Cobalt ion <=> Cobalt-sirohydrochlorin + 2 H+ (R05807, EC 4.99.1.3). Catalysed by sirohydrochlorin cobaltochelatase: AUC44_14355.
* trans-Anhydromevalonate 5-phosphate <=> Isopentenyl phosphate. trans-Anhydromevalonate 5-phosphate <=> Isopentenyl phosphate + CO2 (R12895, EC 4.1.1.126). Catalysed by flavin prenyltransferase: AUC44_15560.
* 5-Oxopentanoate <=> Glutarate. 5-Oxopentanoate + NAD+ + H2O <=> Glutarate + NADH + H+ (R02401, EC 1.2.1.20). Catalysed by succinate-semialdehyde dehydrogenase / glutarate-semialdehyde dehydrogenase: gabD.
* Glutaryl-CoA <=> Crotonoyl-CoA. Glutaryl-CoA + Electron-transferring flavoprotein <=> Crotonoyl-CoA + Reduced electron-transferring flavoprotein + CO2 (R02488, EC 1.3.8.6). Catalysed by glutaryl-CoA dehydrogenase: AUC44_07210.
* (1R,6R)-6-Hydroxy-2-succinylcyclohexa-2,4-diene-1-carboxylate <=> 2-Succinylbenzoate. 2-Succinylbenzoate + H2O <=> (1R,6R)-6-Hydroxy-2-succinylcyclohexa-2,4-diene-1-carboxylate (R04031, EC 4.2.1.113). Catalysed by o-succinylbenzoate synthase: AUC44_02640.
* 1,4-Dihydroxy-2-naphthoyl-CoA <=> 1,4-Dihydroxy-2-naphthoate. 1,4-Dihydroxy-2-naphthoyl-CoA + H2O <=> 1,4-Dihydroxy-2-naphthoate + CoA (R07262, EC 3.1.2.28). Catalysed by 1,4-dihydroxy-2-naphthoyl-CoA hydrolase: AUC44_00160.
* L-2-Aminoadipate <=> 2-Oxoadipate. L-2-Aminoadipate + 2-Oxoglutarate <=> 2-Oxoadipate + L-Glutamate (R01939, EC 2.6.1.39). Catalysed by 2-aminoadipate transaminase: AUC44_01700.
* Uridine <=> alpha-D-Ribose 1-phosphate. Uridine + Orthophosphate <=> Uracil + alpha-D-Ribose 1-phosphate (R01876, EC 2.4.2.2). Catalysed by pyrimidine-nucleoside phosphorylase: deoA (AUC44_01030).
* 1-Deoxy-D-xylulose 5-phosphate + Iminoglycine + Thiocarboxy-[sulfur-carrier protein] <=> 2-[(2R,5Z)-2-Carboxy-4-methylthiazol-5(2H)-ylidene]ethyl phosphate. 1-Deoxy-D-xylulose 5-phosphate + Iminoglycine + Thiocarboxy-[sulfur-carrier protein] <=> 2-[(2R,5Z)-2-Carboxy-4-methylthiazol-5(2H)-ylidene]ethyl phosphate + Sulfur-carrier protein + 2 H2O (R10247, EC 2.8.1.10). Catalysed by thiazole synthase: AUC44_01115.
* Demethylmenaquinol <=> Menaquinol. Demethylmenaquinol + S-Adenosyl-L-methionine <=> Menaquinol + S-Adenosyl-L-homocysteine (R09736, EC 2.1.1.163). Catalysed by demethylmenaquinone methyltransferase / 2-methoxy-6-polyprenyl-1,4-benzoquinol methylase: AUC44_00920.
* 4-Hydroxybenzoate + all-trans-Polyprenyl diphosphate <=> 4-Hydroxy-3-polyprenylbenzoate. all-trans-Polyprenyl diphosphate + 4-Hydroxybenzoate <=> 4-Hydroxy-3-polyprenylbenzoate + Diphosphate (R05000, EC 2.5.1.39). Catalysed by 4-hydroxybenzoate polyprenyltransferase: AUC44_00650.
* 4-Hydroxy-3-polyprenylbenzoate <=> 2-Polyprenylphenol. 2-Polyprenylphenol + CO2 <=> 4-Hydroxy-3-polyprenylbenzoate (R04985, EC 4.1.1.98). Catalysed by 4-hydroxy-3-polyprenylbenzoate decarboxylase: AUC44_00605; flavin prenyltransferase: AUC44_15560.
* 2-Methoxy-6-all-trans-polyprenyl-1,4-benzoquinol <=> 5-Methoxy-2-methyl-3-(all-trans-polyprenyl)benzene-1,4-diol. S-Adenosyl-L-methionine + 2-Methoxy-6-all-trans-polyprenyl-1,4-benzoquinol <=> S-Adenosyl-L-homocysteine + 5-Methoxy-2-methyl-3-(all-trans-polyprenyl)benzene-1,4-diol (R09737, EC 2.1.1.201). Catalysed by demethylmenaquinone methyltransferase / 2-methoxy-6-polyprenyl-1,4-benzoquinol methylase: AUC44_00920.
* meso-2,6-Diaminoheptanedioate <=> L-Lysine. meso-2,6-Diaminoheptanedioate <=> L-Lysine + CO2 (R00451, EC 4.1.1.20). Catalysed by diaminopimelate decarboxylase: AUC44_10965.
* Xylitol <=> D-Xylulose. Xylitol + NAD+ <=> D-Xylulose + NADH + H+ (R01896, EC 1.1.1.14). Catalysed by L-iditol 2-dehydrogenase: AUC44_04330.
* D-Xylulose <=> D-Xylulose 5-phosphate. ATP + D-Xylulose <=> ADP + D-Xylulose 5-phosphate (R01639, EC 2.7.1.17). Catalysed by xylulokinase: AUC44_01345, AUC44_04335.
* N-Succinyl-2-L-amino-6-oxoheptanedioate <=> N-Succinyl-LL-2,6-diaminoheptanedioate. N-Succinyl-LL-2,6-diaminoheptanedioate + 2-Oxoglutarate <=> N-Succinyl-2-L-amino-6-oxoheptanedioate + L-Glutamate (R04475, EC 2.6.1.17). Catalysed by N-succinyldiaminopimelate aminotransferase: AUC44_00805.
* Cob(II)yrinate a,c diamide <=> Adenosyl cobyrinate a,c diamide. 2 ATP + 2 Cob(II)yrinate a,c diamide + [Reduced NADPH---hemoprotein reductase] <=> 2 Triphosphate + 2 Adenosyl cobyrinate a,c diamide + [Oxidized NADPH---hemoprotein reductase] (R12184, EC 2.5.1.17). Catalysed by cob(I)alamin adenosyltransferase: AUC44_08625.
* Dimethylbenzimidazole <=> N1-(5-Phospho-alpha-D-ribosyl)-5,6-dimethylbenzimidazole. Nicotinate D-ribonucleotide + Dimethylbenzimidazole <=> Nicotinate + N1-(5-Phospho-alpha-D-ribosyl)-5,6-dimethylbenzimidazole + H+ (R04148, EC 2.4.2.21). Catalysed by nicotinate-nucleotide--dimethylbenzimidazole phosphoribosyltransferase: AUC44_15745.
* N1-(5-Phospho-alpha-D-ribosyl)-5,6-dimethylbenzimidazole <=> alpha-Ribazole. N1-(5-Phospho-alpha-D-ribosyl)-5,6-dimethylbenzimidazole + H2O <=> alpha-Ribazole + Orthophosphate (R04594, EC 3.1.3.73). Catalysed by alpha-ribazole phosphatase: AUC44_15740.
* Adenosine-GDP-cobinamide + alpha-Ribazole <=> Cobamide coenzyme. Cobamide coenzyme + GMP <=> Adenosine-GDP-cobinamide + alpha-Ribazole (R05223, EC 2.7.8.26). Catalysed by adenosylcobinamide-GDP ribazoletransferase: AUC44_15735.
* trans-Cinnamate <=> cis-3-(3-Carboxyethenyl)-3,5-cyclohexadiene-1,2-diol. trans-Cinnamate + Oxygen + NADH + H+ <=> cis-3-(3-Carboxyethenyl)-3,5-cyclohexadiene-1,2-diol + NAD+ (R06783, EC 1.14.12.19). Catalysed by 3-phenylpropionate/trans-cinnamate dioxygenase ferredoxin component: AUC44_04030.
* Phenylacetyl-CoA <=> 2-(1,2-Epoxy-1,2-dihydrophenyl)acetyl-CoA. Phenylacetyl-CoA + Oxygen + NADPH + H+ <=> 2-(1,2-Epoxy-1,2-dihydrophenyl)acetyl-CoA + H2O + NADP+ (R09838, EC 1.14.13.149). Catalysed by ring-1,2-phenylacetyl-CoA epoxidase subunit PaaA: paaA (AUC44_01130); ring-1,2-phenylacetyl-CoA epoxidase subunit PaaB: AUC44_01135; ring-1,2-phenylacetyl-CoA epoxidase subunit PaaC: AUC44_01140; ring-1,2-phenylacetyl-CoA epoxidase subunit PaaD: AUC44_01145.
* 2-(1,2-Epoxy-1,2-dihydrophenyl)acetyl-CoA <=> 2-Oxepin-2(3H)-ylideneacetyl-CoA (R09837, EC 5.3.3.18). Catalysed by 2-(1,2-epoxy-1,2-dihydrophenyl)acetyl-CoA isomerase: AUC44_13650.
* 2-Oxepin-2(3H)-ylideneacetyl-CoA <=> 3-Oxo-5,6-dehydrosuberyl-CoA semialdehyde. 2-Oxepin-2(3H)-ylideneacetyl-CoA + H2O <=> 3-Oxo-5,6-dehydrosuberyl-CoA semialdehyde (R09836, EC 3.3.2.12). Catalysed by oxepin-CoA hydrolase / 3-oxo-5,6-dehydrosuberyl-CoA semialdehyde dehydrogenase: AUC44_01160.
* 3-Oxo-5,6-dehydrosuberyl-CoA semialdehyde <=> 3-Oxo-5,6-dehydrosuberyl-CoA. 3-Oxo-5,6-dehydrosuberyl-CoA semialdehyde + NADP+ + H2O <=> 3-Oxo-5,6-dehydrosuberyl-CoA + NADPH + H+ (R09820, EC 1.2.1.91). Catalysed by oxepin-CoA hydrolase / 3-oxo-5,6-dehydrosuberyl-CoA semialdehyde dehydrogenase: AUC44_01160.
* 3-Oxo-5,6-dehydrosuberyl-CoA <=> 5-Carboxy-2-pentenoyl-CoA. 3-Oxo-5,6-dehydrosuberyl-CoA + CoA <=> 5-Carboxy-2-pentenoyl-CoA + Acetyl-CoA (R09839, EC 2.3.1.223). Catalysed by 2-(1,2-epoxy-1,2-dihydrophenyl)acetyl-CoA isomerase: AUC44_13650.
* (3S)-3-Hydroxyadipyl-CoA <=> 3-Oxoadipyl-CoA. (3S)-3-Hydroxyadipyl-CoA + NAD+ <=> 3-Oxoadipyl-CoA + NADH + H+ (R06941, EC 1.1.1.157). Catalysed by 3-hydroxybutyryl-CoA dehydrogenase: AUC44_09350.
* 3-Oxoadipyl-CoA <=> Succinyl-CoA. Succinyl-CoA + Acetyl-CoA <=> CoA + 3-Oxoadipyl-CoA (R00829, EC 2.3.1.16). Catalysed by acetyl-CoA acyltransferase: AUC44_10080, AUC44_11230.
* L-Formylkynurenine <=> L-Kynurenine. L-Formylkynurenine + H2O <=> Formate + L-Kynurenine (R01959, EC 3.5.1.9). Catalysed by arylformamidase: AUC44_05460.
* Oxaloacetate + Propanoyl-CoA <=> 2-Methylcitrate. 2-Methylcitrate + CoA <=> Propanoyl-CoA + Oxaloacetate + H2O (R00931, EC 2.3.3.5). Catalysed by 2-methylcitrate synthase: AUC44_03855.
* D-Mannose 1-phosphate <=> GDP-mannose. GTP + D-Mannose 1-phosphate <=> Diphosphate + GDP-mannose (R00885, EC 2.7.7.13). Catalysed by mannose-1-phosphate guanylyltransferase: AUC44_15015.
* Anthraniloyl-CoA <=> 2-Methylquinolin-4-ol. Anthraniloyl-CoA + 2 Malonyl-CoA <=> 2-Methylquinolin-4-ol + 3 CO2 + 3 CoA (R12049, EC 2.3.1.-). Catalysed by acyl carrier protein: AUC44_12405.
* Indoleglycerol phosphate <=> Indole. Indoleglycerol phosphate <=> Indole + D-Glyceraldehyde 3-phosphate (R02340, EC 4.2.1.20). Catalysed by tryptophan synthase alpha chain: AUC44_07970; tryptophan synthase beta chain: AUC44_07975.
* Acetate <=> Acetyl-CoA. ATP + Acetate + CoA <=> AMP + Diphosphate + Acetyl-CoA (R00235, EC 6.2.1.1). Catalysed by acetyl-CoA synthetase: AUC44_03350, AUC44_13245, AUC44_15235.
* L-Gulonate <=> L-Gulono-1,4-lactone. L-Gulono-1,4-lactone + H2O <=> L-Gulonate (R02933, EC 3.1.1.17). Catalysed by gluconolactonase: AUC44_14435.
* Thiamine <=> Thiamin diphosphate. ATP + Thiamine <=> AMP + Thiamin diphosphate (R00619, EC 2.7.6.2). Catalysed by thiamine pyrophosphokinase: AUC44_05035.
* 2-trans,6-trans-Farnesal <=> Farnesoic acid. 2-trans,6-trans-Farnesal + NAD+ + H2O <=> Farnesoic acid + NADH + H+ (R08146, EC 1.2.1.3). Catalysed by aldehyde dehydrogenase (NAD+): AUC44_14275.
* L-Histidine <=> Urocanate. L-Histidine <=> Urocanate + Ammonia (R01168, EC 4.3.1.3). Catalysed by histidine ammonia-lyase: AUC44_08300.
* Urocanate <=> 4-Imidazolone-5-propanoate. 4-Imidazolone-5-propanoate <=> Urocanate + H2O (R02914, EC 4.2.1.49). Catalysed by urocanate hydratase: AUC44_08320.
* L-Threonine <=> 2-Oxobutanoate. L-Threonine <=> 2-Oxobutanoate + Ammonia (R00996, EC 4.3.1.19). Catalysed by threonine dehydratase: AUC44_00565.
* (Gal)1 (GlcNAc)2 (S)1 <=> (Gal)1 (GlcNAc)1 (S)1. G13074 + H2O <=> G01391 + N-Acetyl-D-glucosamine (R07809, EC 3.2.1.52). Catalysed by hexosaminidase: AUC44_06970.
* (Gal)1 (GlcNAc)2 (S)2 <=> (Gal)1 (GlcNAc)1 (S)1. G13073 + H2O <=> G01391 + N-Acetyl-D-glucosamine 6-sulfate (R07810, EC 3.2.1.52). Catalysed by hexosaminidase: AUC44_06970.
* 7,8-Dihydroneopterin 3'-triphosphate <=> 6-Pyruvoyltetrahydropterin. 7,8-Dihydroneopterin 3'-triphosphate <=> 6-Pyruvoyltetrahydropterin + Triphosphate (R04286, EC 4.2.3.12). Catalysed by 6-pyruvoyltetrahydropterin/6-carboxytetrahydropterin synthase: AUC44_15615.
* N-Acetyl-D-mannosamine <=> N-Acetyl-D-mannosamine 6-phosphate. ATP + N-Acetyl-D-mannosamine <=> ADP + N-Acetyl-D-mannosamine 6-phosphate (R02705, EC 2.7.1.60). Catalysed by N-acylmannosamine kinase: AUC44_07400.
* Ammonia <=> L-Glutamine. ATP + L-Glutamate + Ammonia <=> ADP + Orthophosphate + L-Glutamine (R00253, EC 6.3.1.2). Catalysed by glutamine synthetase: AUC44_05715, AUC44_05720.
* (2R)-O-Phospho-3-sulfolactate <=> (2R)-3-Sulfolactate. (2R)-O-Phospho-3-sulfolactate + H2O <=> (2R)-3-Sulfolactate + Orthophosphate (R05789, EC 3.1.3.71). Catalysed by 2-phosphosulfolactate phosphatase: AUC44_10610.
* (2R)-3-Sulfolactate <=> 3-Sulfopyruvate. (2R)-3-Sulfolactate + NAD+ <=> 3-Sulfopyruvate + NADH + H+ (R07136, EC 1.1.1.37). Catalysed by malate dehydrogenase: AUC44_03110.
* L-Arginine <=> L-Ornithine + Urea. L-Arginine + H2O <=> L-Ornithine + Urea (R00551, EC 3.5.3.1). Catalysed by arginase: AUC44_02605.
* L-Tyrosine <=> 3-(4-Hydroxyphenyl)pyruvate. L-Tyrosine + 2-Oxoglutarate <=> 3-(4-Hydroxyphenyl)pyruvate + L-Glutamate (R00734, EC 2.6.1.1, 2.6.1.9). Catalysed by aspartate aminotransferase: AUC44_09660; aspartate aminotransferase: AUC44_03910; histidinol-phosphate aminotransferase: AUC44_03505.
* 2-Hydroxycyclohexane-1-carbonyl-CoA <=> 2-Oxocyclohexane-1-carbonyl-CoA. 2-Hydroxycyclohexane-1-carbonyl-CoA + NAD+ <=> 2-Oxocyclohexane-1-carbonyl-CoA + NADH + H+ (R05582, EC 1.1.1.-). Catalysed by 2-hydroxycyclohexanecarboxyl-CoA dehydrogenase: AUC44_04750.
* Acetoacetate <=> (R)-3-Hydroxybutanoate. (R)-3-Hydroxybutanoate + NAD+ <=> Acetoacetate + NADH + H+ (R01361, EC 1.1.1.30). Catalysed by 3-hydroxybutyrate dehydrogenase: AUC44_10495.
* L-Serine <=> Pyruvate. L-Serine <=> Pyruvate + Ammonia (R00220, EC 4.3.1.17, 4.3.1.19). Catalysed by L-serine dehydratase: AUC44_08290, AUC44_08345; threonine dehydratase: AUC44_00565.
* 3-Aminopropanal <=> beta-Alanine. 3-Aminopropanal + NAD+ + H2O <=> beta-Alanine + NADH + H+ (R00904, EC 1.2.1.3). Catalysed by aldehyde dehydrogenase (NAD+): AUC44_14275.
* Decaprenol phosphate + UDP-N-acetyl-D-glucosamine <=> GlcNAc-pyrophosphoryldecaprenol. UDP-N-acetyl-D-glucosamine + Decaprenol phosphate <=> UMP + GlcNAc-pyrophosphoryldecaprenol (R12075, EC 2.7.8.35). Catalysed by UDP-GlcNAc:undecaprenyl-phosphate/decaprenyl-phosphate GlcNAc-1-phosphate transferase: AUC44_07315.
* S-Adenosyl-L-methionine <=> S-Adenosyl-L-homocysteine. S-Adenosyl-L-methionine + DNA cytosine <=> S-Adenosyl-L-homocysteine + 5-Methylcytosine in DNA (R04858, EC 2.1.1.37). Catalysed by DNA (cytosine-5)-methyltransferase 1: AUC44_02125.
* 1D-myo-Inositol 3-phosphate <=> myo-Inositol. 1D-myo-Inositol 3-phosphate + H2O <=> myo-Inositol + Orthophosphate (R01187, EC 3.1.3.25). Catalysed by myo-inositol-1(or 4)-monophosphatase: AUC44_11010.
* N4-Acetylaminobutanal <=> 4-Acetamidobutanoate. N4-Acetylaminobutanal + NAD+ + H2O <=> 4-Acetamidobutanoate + NADH + H+ (R05050, EC 1.2.1.3). Catalysed by aldehyde dehydrogenase (NAD+): AUC44_14275.
* (R)-2-Methylmalate <=> 2-Methylmaleate. (R)-2-Methylmalate <=> 2-Methylmaleate + H2O (R03896, EC 4.2.1.35). Catalysed by 3-isopropylmalate/(R)-2-methylmalate dehydratase small subunit: AUC44_06220.
* 2-Methylmaleate <=> D-erythro-3-Methylmalate. 2-Methylmaleate + H2O <=> D-erythro-3-Methylmalate (R03898, EC 4.2.1.35). Catalysed by 3-isopropylmalate/(R)-2-methylmalate dehydratase small subunit: AUC44_06220.
* D-erythro-3-Methylmalate <=> 2-Oxobutanoate. 2-Oxobutanoate + CO2 + NADH + H+ <=> D-erythro-3-Methylmalate + NAD+ (R00994, EC 1.1.1.85). Catalysed by 3-isopropylmalate dehydrogenase: AUC44_06225.
* 2-Oxo-2,3-dihydrofuran-5-acetate <=> 3-Oxoadipate. 2-Oxo-2,3-dihydrofuran-5-acetate + H2O <=> 3-Oxoadipate (R02991, EC 3.1.1.24). Catalysed by 3-oxoadipate enol-lactonase: AUC44_09210.
* 1-Acyl-sn-glycerol 3-phosphate <=> Phosphatidate. Phosphatidate + CoA <=> 1-Acyl-sn-glycerol 3-phosphate + Acyl-CoA (R02241, EC 2.3.1.51). Catalysed by 1-acyl-sn-glycerol-3-phosphate acyltransferase: AUC44_03425, AUC44_13885.
* 2,5-Dioxopentanoate <=> 2-Oxoglutarate. 2,5-Dioxopentanoate + NADP+ + H2O <=> 2-Oxoglutarate + NADPH + H+ (R00264, EC 1.2.1.3). Catalysed by aldehyde dehydrogenase (NAD+): AUC44_14275.
* (S)-1-Pyrroline-5-carboxylate <=> L-Proline. L-Proline + NAD+ <=> (S)-1-Pyrroline-5-carboxylate + NADH + H+ (R01248, EC 1.5.1.2). Catalysed by pyrroline-5-carboxylate reductase: AUC44_06415.
* 3-(Methylthio)propanoyl-CoA <=> 3-(Methylthio)acryloyl-CoA. 3-(Methylthio)propanoyl-CoA + Acceptor <=> 3-(Methylthio)acryloyl-CoA + Reduced acceptor (R11130, EC 1.3.99.41). Catalysed by 3-(methylsulfanyl)propanoyl-CoA dehydrogenase: AUC44_00960.
* 3-Phospho-D-glycerate <=> 3-Phosphonooxypyruvate. 3-Phospho-D-glycerate + NAD+ <=> 3-Phosphonooxypyruvate + NADH + H+ (R01513, EC 1.1.1.95). Catalysed by D-3-phosphoglycerate dehydrogenase / 2-oxoglutarate reductase: AUC44_09155.
* Chorismate <=> Prephenate (R01715, EC 5.4.99.5). Catalysed by 3-deoxy-7-phosphoheptulonate synthase / chorismate mutase: AUC44_04185.
* Prephenate <=> Phenylpyruvate. Prephenate <=> Phenylpyruvate + H2O + CO2 (R01373, EC 4.2.1.51). Catalysed by prephenate dehydratase: AUC44_08030.
* Phenylpyruvate <=> L-Phenylalanine. L-Phenylalanine + 2-Oxoglutarate <=> Phenylpyruvate + L-Glutamate (R00694, EC 2.6.1.1, 2.6.1.9). Catalysed by aspartate aminotransferase: AUC44_09660; aspartate aminotransferase: AUC44_03910; histidinol-phosphate aminotransferase: AUC44_03505.
* Prephenate <=> 3-(4-Hydroxyphenyl)pyruvate. Prephenate + NAD+ <=> 3-(4-Hydroxyphenyl)pyruvate + CO2 + NADH + H+ (R01728, EC 1.3.1.12). Catalysed by prephenate dehydrogenase: AUC44_08070.
* alpha-D-Glucose 6-phosphate <=> D-Glucose 1-phosphate. D-Glucose 1-phosphate <=> alpha-D-Glucose 6-phosphate (R00959, EC 5.4.2.2). Catalysed by phosphoglucomutase: AUC44_03135.
* L-Arogenate <=> L-Phenylalanine. L-Arogenate <=> L-Phenylalanine + H2O + CO2 (R00691, EC 4.2.1.51). Catalysed by prephenate dehydratase: AUC44_08030.
* O-Acetyl-L-serine + Hydrogen sulfide <=> L-Cysteine. O-Acetyl-L-serine + Hydrogen sulfide <=> L-Cysteine + Acetate (R00897, EC 2.5.1.47). Catalysed by cysteine synthase: AUC44_10695.
* UDP-N-acetyl-alpha-D-glucosamine <=> UDP-N-acetyl-D-mannosamine (R00420, EC 5.1.3.14). Catalysed by UDP-N-acetylglucosamine 2-epimerase (non-hydrolysing): AUC44_07320.
* Hexadecanoic acid <=> Palmitoyl-CoA. ATP + Hexadecanoic acid + CoA <=> AMP + Palmitoyl-CoA + Diphosphate (R01280, EC 6.2.1.3). Catalysed by long-chain-fatty-acid---CoA ligase: AUC44_10190, AUC44_11055.
* Ubiquinone + NADH + H+ => Ubiquinol + NAD+. Ubiquinone + NADH + H+ + 4 H+ <=> Ubiquinol + NAD+ + 4 H+ (R11945, EC 7.1.1.2). Catalysed by NADH-quinone oxidoreductase subunit B: AUC44_13420; NADH-quinone oxidoreductase subunit D: AUC44_13410; NADH-quinone oxidoreductase subunit E: AUC44_13405; NADH-quinone oxidoreductase subunit F: AUC44_13400; NADH-quinone oxidoreductase subunit G: AUC44_13395; NADH-quinone oxidoreductase subunit H: AUC44_13390; NADH-quinone oxidoreductase subunit I: AUC44_13385; NADH-quinone oxidoreductase subunit K: AUC44_13375; NADH-quinone oxidoreductase subunit L: AUC44_13370; NADH-quinone oxidoreductase subunit M: AUC44_13365; NADH-quinone oxidoreductase subunit N: AUC44_13360.
* D-Ribose 5-phosphate <=> 5-Phospho-alpha-D-ribose 1-diphosphate. ATP + D-Ribose 5-phosphate <=> AMP + 5-Phospho-alpha-D-ribose 1-diphosphate (R01049, EC 2.7.6.1). Catalysed by ribose-phosphate pyrophosphokinase: AUC44_04000.
* D-Ribose 5-phosphate + D-Glyceraldehyde 3-phosphate + L-Glutamine <=> Pyridoxal phosphate. D-Ribose 5-phosphate + D-Glyceraldehyde 3-phosphate + L-Glutamine <=> Pyridoxal phosphate + L-Glutamate + 3 H2O + Orthophosphate (R10089, EC 4.3.3.6). Catalysed by pyridoxal 5'-phosphate synthase pdxS subunit: AUC44_06765; pyridoxal 5'-phosphate synthase pdxT subunit: AUC44_06770.
* 2-Oxoadipate <=> Glutaryl-CoA. 2-Oxoadipate + CoA + NAD+ <=> Glutaryl-CoA + CO2 + NADH + H+ (R01933, EC 1.2.1.-). Catalysed by dihydrolipoyl dehydrogenase: AUC44_14960, AUC44_15135; 2-oxoglutarate dehydrogenase E2 component (dihydrolipoamide succinyltransferase): AUC44_14445.
* Malonyl-[acyl-carrier protein] + Hexadecanoyl-[acp] <=> 3-Oxostearoyl-[acp]. Hexadecanoyl-[acp] + Malonyl-[acyl-carrier protein] <=> 3-Oxostearoyl-[acp] + Acyl-carrier protein + CO2 (R07762, EC 2.3.1.179). Catalysed by 3-oxoacyl-[acyl-carrier-protein] synthase II: AUC44_12410.
* 3-Oxostearoyl-[acp] <=> (3R)-3-Hydroxyoctadecanoyl-[acyl-carrier protein]. 3-Oxostearoyl-[acp] + NADPH + H+ <=> (3R)-3-Hydroxyoctadecanoyl-[acyl-carrier protein] + NADP+ (R07763, EC 1.1.1.100). Catalysed by 3-oxoacyl-[acyl-carrier protein] reductase: AUC44_03460, AUC44_03625, AUC44_12400.
* (3R)-3-Hydroxyoctadecanoyl-[acyl-carrier protein] <=> (2E)-Octadecenoyl-[acp]. (3R)-3-Hydroxyoctadecanoyl-[acyl-carrier protein] <=> (2E)-Octadecenoyl-[acp] + H2O (R07764, EC 2.3.1.-, 4.2.1.-). Catalysed by 3-hydroxyacyl-[acyl-carrier-protein] dehydratase: AUC44_08135.
* (2E)-Octadecenoyl-[acp] <=> Octadecanoyl-[acyl-carrier protein]. (2E)-Octadecenoyl-[acp] + NADH + H+ <=> Octadecanoyl-[acyl-carrier protein] + NAD+ (R07765, EC 1.3.1.9). Catalysed by enoyl-[acyl-carrier protein] reductase I: AUC44_01060.
* Retinol <=> Retinal. Retinol + NAD+ <=> Retinal + NADH + H+ (R02124, EC 1.1.1.1). Catalysed by alcohol dehydrogenase, propanol-preferring: AUC44_00230.
* CoA <=> Acyl-carrier protein. CoA + Apo-[acyl-carrier protein] <=> Adenosine 3',5'-bisphosphate + Acyl-carrier protein (R01625, EC 2.7.8.7). Catalysed by holo-[acyl-carrier protein] synthase: acpS (AUC44_15280).
* Hexadecanoyl-[acp] <=> Hexadecenoyl-[acyl-carrier protein]. Hexadecanoyl-[acp] + 2 Reduced ferredoxin + Oxygen + 2 H+ <=> Hexadecenoyl-[acyl-carrier protein] + 2 Oxidized ferredoxin + 2 H2O (R08161, EC 1.14.19.2). Catalysed by acyl-[acyl-carrier protein] desaturase: AUC44_13950.
* Acetoacetyl-CoA <=> Acetoacetate. Succinyl-CoA + Acetoacetate <=> Succinate + Acetoacetyl-CoA (R00410, EC 2.8.3.5). Catalysed by 3-oxoacid CoA-transferase subunit A: AUC44_10435; 3-oxoacid CoA-transferase subunit B: AUC44_10410.
* Acetoacetyl-CoA <=> (S)-3-Hydroxybutanoyl-CoA. (S)-3-Hydroxybutanoyl-CoA + NADP+ <=> Acetoacetyl-CoA + NADPH + H+ (R01976, EC 1.1.1.157). Catalysed by 3-hydroxybutyryl-CoA dehydrogenase: AUC44_09350.
* 3-Oxopropanoate <=> beta-Alanine. beta-Alanine + 2-Oxoglutarate <=> 3-Oxopropanoate + L-Glutamate (R00908, EC 2.6.1.19). Catalysed by 4-aminobutyrate aminotransferase: AUC44_04400.
* Propanoyl-CoA <=> Propanoyl phosphate. Propanoyl-CoA + Orthophosphate <=> Propanoyl phosphate + CoA (R00921, EC 2.3.1.8). Catalysed by phosphate acetyltransferase: AUC44_15210.
* Propanoyl-CoA <=> 2-Methylacetoacetyl-CoA. Propanoyl-CoA + Acetyl-CoA <=> CoA + 2-Methylacetoacetyl-CoA (R00927, EC 2.3.1.16). Catalysed by acetyl-CoA acyltransferase: AUC44_10080, AUC44_11230.
* Propanoyl-CoA <=> Enzyme N6-(S-propyldihydrolipoyl)lysine. Propanoyl-CoA + Enzyme N6-(dihydrolipoyl)lysine <=> CoA + Enzyme N6-(S-propyldihydrolipoyl)lysine (R10998, EC 2.3.1.168). Catalysed by 2-oxoisovalerate dehydrogenase E2 component (dihydrolipoyl transacylase): AUC44_15865.
* L-Glutamate <=> L-Glutamine. L-Glutamine + H2O <=> L-Glutamate + Ammonia (R00256, EC 3.5.1.2, 6.3.5.5). Catalysed by carbamoyl-phosphate synthase small subunit: AUC44_00870; phosphoribosylformylglycinamidine synthase subunit PurQ / glutaminase: AUC44_14370.
* L-Glutamate <=> D-Glutamate (R00260, EC 5.1.1.3). Catalysed by glutamate racemase: AUC44_01695.
* 2-Oxoglutarate <=> L-Glutamate. 2 L-Glutamate + NADP+ <=> L-Glutamine + 2-Oxoglutarate + NADPH + H+ (R00114, EC 1.4.1.13). Catalysed by glutamate synthase (NADPH) large chain: AUC44_02420; glutamate synthase (NADPH) small chain: gltD.
* L-Glutamate <=> (S)-1-Pyrroline-5-carboxylate. (S)-1-Pyrroline-5-carboxylate + NAD+ + 2 H2O <=> L-Glutamate + NADH + H+ (R00707, EC 1.2.1.88). Catalysed by 1-pyrroline-5-carboxylate dehydrogenase: AUC44_06630, AUC44_07395.
* 2-Oxoglutarate <=> L-Glutamate. L-Glutamate + NAD+ + H2O <=> 2-Oxoglutarate + Ammonia + NADH + H+ (R00243, EC 1.4.1.3). Catalysed by glutamate dehydrogenase (NAD(P)+): AUC44_01755, AUC44_01760.
* (4R)-4-Hydroxy-2-oxoglutarate <=> L-erythro-4-Hydroxyglutamate. L-erythro-4-Hydroxyglutamate + 2-Oxoglutarate <=> (4R)-4-Hydroxy-2-oxoglutarate + L-Glutamate (R05052, EC 2.6.1.1). Catalysed by aspartate aminotransferase: AUC44_09660; aspartate aminotransferase: AUC44_03910.
* L-erythro-4-Hydroxyglutamate <=> L-1-Pyrroline-3-hydroxy-5-carboxylate. L-1-Pyrroline-3-hydroxy-5-carboxylate + NAD+ + 2 H2O <=> L-erythro-4-Hydroxyglutamate + NADH + H+ (R04444, EC 1.2.1.88). Catalysed by 1-pyrroline-5-carboxylate dehydrogenase: AUC44_06630, AUC44_07395.
* L-erythro-4-Hydroxyglutamate <=> L-1-Pyrroline-3-hydroxy-5-carboxylate. L-1-Pyrroline-3-hydroxy-5-carboxylate + NADP+ + 2 H2O <=> L-erythro-4-Hydroxyglutamate + NADPH + H+ (R04445, EC 1.2.1.88). Catalysed by 1-pyrroline-5-carboxylate dehydrogenase: AUC44_06630, AUC44_07395.
* L-erythro-4-Hydroxyglutamate <=> L-4-Hydroxyglutamate semialdehyde. L-erythro-4-Hydroxyglutamate + NADH + H+ <=> L-4-Hydroxyglutamate semialdehyde + NAD+ + H2O (R05051, EC 1.2.1.88). Catalysed by 1-pyrroline-5-carboxylate dehydrogenase: AUC44_06630, AUC44_07395.
* Glyoxylate <=> Glycolate. Glycolate + Acceptor <=> Glyoxylate + Reduced acceptor (R00476, EC 1.1.99.14). Catalysed by glycolate dehydrogenase FAD-linked subunit: AUC44_06315; glycolate dehydrogenase iron-sulfur subunit: AUC44_06310.
* L-Serine + Glyoxylate <=> Glycine + Hydroxypyruvate. L-Serine + Pyruvate <=> Hydroxypyruvate + L-Alanine (R00585, EC 2.6.1.51). Catalysed by alanine-glyoxylate transaminase / serine-glyoxylate transaminase / serine-pyruvate transaminase: AUC44_07880.
* Pyridoxine <=> Pyridoxine phosphate. ATP + Pyridoxine <=> ADP + Pyridoxine phosphate (R01909, EC 2.7.1.35). Catalysed by pyridoxine kinase: AUC44_02560.
* Glycine <=> L-2-Amino-3-oxobutanoic acid. Acetyl-CoA + Glycine <=> CoA + L-2-Amino-3-oxobutanoic acid (R00371, EC 2.3.1.29). Catalysed by glycine C-acetyltransferase: AUC44_15145.
* Glycine <=> L-Threonine. L-Threonine <=> Glycine + Acetaldehyde (R00751, EC 4.1.2.48). Catalysed by threonine aldolase: AUC44_04845.
* L-Threonine <=> L-2-Amino-3-oxobutanoic acid. L-Threonine + NAD+ <=> L-2-Amino-3-oxobutanoic acid + NADH + H+ (R01465, EC 1.1.1.103). Catalysed by threonine 3-dehydrogenase: tdh (AUC44_03975).
